Genome-scale model of Yarrowia lipolytica W29 (yhong075-sketch/iyali26_gem): Glyoxylate and dicarboxylate metabolism
Organism: Yarrowia lipolytica
14 reactions and 18 genes.

1. catalase, EC 1.11.1.6
   2 hydrogen peroxide => 2 H2O + oxygen  (cytoplasm)
   Genes: COBRAProtein227 [YALI1E40671g] or YALI1_E41251g [YALI1E41251g] or YALI1_F38629g [YALI1F38629g]
   Rhea 20309, 20310; KEGG R00009; MetaNetX MNXR96455

2. catalase, EC 1.11.1.6
   2 hydrogen peroxide => oxygen + 2 H2O  (peroxisome)
   Genes: COBRAProtein227 [YALI1E40671g] or YALI1_E41251g [YALI1E41251g] or YALI1_F38629g [YALI1F38629g]
   Rhea 20309, 20310; KEGG R00009; MetaNetX MNXR96455

3. cis-aconitate(3-) to isocitrate, EC 4.2.1.3, 4.2.1.-
   H2O + cis-aconitate <=> isocitrate  (mitochondria)
   Genes: YALI1_D11984g [YALI1D11984g] or YALI1_E17935g [YALI1E17935g]
   MetaNetX MNXR173260

4. glycine cleavage system, EC 1.8.1.4, 2.1.2.10
   NAD + THF + L-glycine => NADH + CO2 + 5,10-methylenetetrahydrofolate + ammonium  (mitochondria)
   Genes: COBRAProtein387 [YALI1E00574g] and YALI1_F04082g [YALI1F04082g] and YALI1_D26360g [YALI1D26360g] and COBRAProtein385 [YALI1A09694g]
   MetaNetX MNXR157852

5. isocitrate lyase, EC 4.1.3.1, 4.1.3.30
   isocitrate => glyoxylate + succinate  (cytoplasm)
   Genes: COBRAProtein452 [YALI1C24124g] or COBRAProtein453 [YALI1F39620g]
   KEGG R00479; MetaNetX MNXR191123

6. malate synthase, EC 2.3.3.9
   H2O + acetyl-CoA + glyoxylate => CoA + (S)-malate  (cytoplasm)
   Genes: YALI1_D24249g [YALI1D24249g] or YALI1_E18927g [YALI1E18927g]
   Rhea 18181, 18182; KEGG R00472; MetaNetX MNXR188337

7. malate dehydrogenase, cytoplasmic, EC 1.1.1.37
   NAD + (S)-malate <=> NADH + oxaloacetate  (cytoplasm)
   Genes: COBRAProtein481 [YALI1E17214g]

8. malate dehydrogenase, EC 1.1.1.37
   NAD + (S)-malate <=> NADH + oxaloacetate  (mitochondria)
   Genes: YALI1_D20676g [YALI1D20676g] or COBRAProtein481 [YALI1E17214g]
   Rhea 21432, 21433; KEGG R00342; MetaNetX MNXR101439

9. citrate synthase, EC 2.3.3.1, 2.3.3.16, 2.3.3.5
   H2O + acetyl-CoA + oxaloacetate => CoA + citrate  (mitochondria)
   Genes: COBRAProtein34 [YALI1E01019g] or COBRAProtein35 [YALI1E03300g]
   MetaNetX MNXR179313

10. Glycolate:oxygen 2-oxidoreductase, EC 1.1.3.15
   oxygen + Glycolate + H+_p+1 => glyoxylate + hydrogen peroxide  (cytoplasm)
   Genes: COBRAProtein1028 [YALI1D15848g]
   Rhea 25311, 25312; KEGG R00475; MetaNetX MNXR100338

11. Glycolate:oxygen 2-oxidoreductase, EC 1.1.3.15
   oxygen + Glycolate => glyoxylate + Hydrogen peroxide  (peroxisome)
   Genes: COBRAProtein1028 [YALI1D15848g]
   MetaNetX MNXR180399

12. malate synthase, EC 2.3.3.9
   acetyl-CoA + H2O + glyoxylate => CoA + (S)-malate  (peroxisome)
   Genes: YALI1_D24249g [YALI1D24249g] or YALI1_E18927g [YALI1E18927g]
   Rhea 18181, 18182; KEGG R00472; MetaNetX MNXR188337

13. malate dehydrogenase, peroxisomal, EC 1.1.1.37
   NAD + (S)-malate <=> NADH + oxaloacetate  (peroxisome)
   Genes: YALI1_D20676g [YALI1D20676g] or COBRAProtein481 [YALI1E17214g]
   Rhea 21432, 21433; KEGG R00342; MetaNetX MNXR101439

14. citrate synthase, peroxisomal, EC 2.3.3.1, 2.3.3.16, 2.3.3.5
   acetyl-CoA + oxaloacetate + H2O => CoA + citrate  (peroxisome)
   Genes: COBRAProtein34 [YALI1E01019g] or COBRAProtein35 [YALI1E03300g]
   Rhea 16845, 16846; KEGG R00351; MetaNetX MNXR190844